One subsystem of blankName (saracardoso/Metabolic_Models), a genome-scale metabolic model of Homo sapiens: 20 reactions and 20 genes.

1. MAR05130, EC 6.1.1.1
   ATP + tRNA(tyr) + tyrosine => AMP + L-tyrosyl-tRNA(tyr) + PPi  (cytosol)
   Genes: YARS1
   KEGG R02918; MetaNetX MNXR105001

2. MAR05131, EC 6.1.1.7
   alanine + ATP + tRNA(ala) => AMP + L-alanyl-tRNA(ala) + PPi  (cytosol)
   Genes: AARS1
   KEGG R03038; MetaNetX MNXR107903

3. MAR05132, EC 6.1.1.19
   arginine + ATP + tRNA(arg) => AMP + L-arginyl-tRNA(arg) + PPi  (cytosol)
   Genes: RARS1
   KEGG R03646; MetaNetX MNXR95950

4. MAR05133, EC 6.1.1.22
   asparagine + ATP + tRNA(asn) => AMP + L-asparaginyl-tRNA(asn) + PPi  (cytosol)
   Genes: NARS1
   KEGG R03648; MetaNetX MNXR96064

5. MAR05134, EC 6.1.1.12
   aspartate + ATP + tRNA(asp) => AMP + L-aspartyl-tRNA(asp) + PPi  (cytosol)
   Genes: DARS1
   KEGG R05577; MetaNetX MNXR96101

6. MAR05135, EC 6.1.1.16
   ATP + cysteine + tRNA(cys) => AMP + L-cysteinyl-tRNA(cys) + PPi  (cytosol)
   Genes: CARS1
   KEGG R03650; MetaNetX MNXR97018

7. MAR05136, EC 6.1.1.18
   ATP + glutamine + tRNA(gln) => AMP + L-glutaminyl-tRNA(gln) + PPi  (cytosol)
   Genes: QARS1
   KEGG R03652; MetaNetX MNXR100257

8. MAR05137, EC 6.1.1.17
   ATP + glutamate + tRNA(glu) => AMP + L-glutamyl-tRNA(glu) + PPi  (cytosol)
   Genes: EPRS1
   KEGG R05578; MetaNetX MNXR100295

9. MAR05138, EC 6.1.1.14
   ATP + glycine + tRNA(gly) => AMP + glycyl-tRNA(gly) + PPi  (cytosol)
   Genes: GARS1
   Rhea 16014, 16013; KEGG R03654; MetaNetX MNXR100365

10. MAR05139, EC 6.1.1.21
   ATP + histidine + tRNA(his) => AMP + L-histidyl-tRNA(his) + PPi  (cytosol)
   Genes: HARS1
   KEGG R03655; MetaNetX MNXR100643

11. MAR05140, EC 6.1.1.5
   ATP + isoleucine + tRNA(ile) => AMP + L-isoleucyl-tRNA(ile) + PPi  (cytosol)
   Genes: IARS1
   KEGG R03656; MetaNetX MNXR100820

12. MAR05141, EC 6.1.1.4
   ATP + leucine + tRNA(leu) => AMP + L-leucyl-tRNA(leu) + PPi  (cytosol)
   Genes: LARS1
   KEGG R03657; MetaNetX MNXR101053

13. MAR05142, EC 6.1.1.6
   ATP + lysine + tRNA(lys) => AMP + L-lysyl-tRNA(lys) + PPi  (cytosol)
   Genes: KARS1
   KEGG R03658; MetaNetX MNXR101264

14. MAR05143, EC 6.1.1.10
   ATP + methionine + tRNA(met) => AMP + L-methionyl-tRNA(met) + PPi  (cytosol)
   Genes: MARS1
   KEGG R03659; MetaNetX MNXR101488

15. MAR05145, EC 6.1.1.20
   ATP + phenylalanine + tRNA(phe) => AMP + L-phenylalanyl-tRNA(phe) + PPi  (cytosol)
   Genes: FARSB and FARSA
   KEGG R03660; MetaNetX MNXR102634

16. MAR05146, EC 6.1.1.15
   ATP + proline + tRNA(pro) => AMP + L-prolyl-tRNA(pro) + PPi  (cytosol)
   Genes: EPRS1
   KEGG R03661; MetaNetX MNXR103208

17. MAR05147, EC 6.1.1.11
   ATP + serine + tRNA(ser) => AMP + L-seryl-tRNA(ser) + PPi  (cytosol)
   Genes: SARS1
   KEGG R03662; MetaNetX MNXR104350

18. MAR05148, EC 6.1.1.3
   ATP + threonine + tRNA(thr) => AMP + L-threonyl-tRNA(thr) + PPi  (cytosol)
   Genes: TARS1
   KEGG R03663; MetaNetX MNXR104848

19. MAR05149, EC 6.1.1.2
   ATP + tRNA(trp) + tryptophan => AMP + L-tryptophanyl-tRNA(trp) + PPi  (cytosol)
   Genes: WARS1
   KEGG R03664; MetaNetX MNXR104948

20. MAR05150, EC 6.1.1.9
   ATP + tRNA(val) + valine => AMP + L-valyl-tRNA(val) + PPi  (cytosol)
   Genes: VARS1
   KEGG R03665; MetaNetX MNXR105186

Genes: YARS1, AARS1, RARS1, NARS1, DARS1, CARS1, QARS1, EPRS1, GARS1, HARS1, IARS1, LARS1, KARS1, MARS1, FARSB, FARSA, SARS1, TARS1, WARS1, VARS1

Subsystem: Aminoacyl-tRNA biosynthesis